Terpenoid backbone biosynthesis in Bifidobacterium bifidum BGN4
Subsystem of BGN4_eu (carrascomj/mmodes), a genome-scale metabolic model of Bifidobacterium bifidum BGN4. It holds 5 reactions and 2 genes.
The model file names no subsystems; reactions are grouped by the subsystem or pathway that their identifiers have in BiGG, VMH, KEGG or MetaCyc, so a group may be only a fragment of its pathway.

reaction | equation | compartment | EC | gene rule | PMID
DMPPS2r: 4-hydroxy-3-methylbut-2-enyl diphosphate reductase (NADP), reversible | 1-hydroxy-2-methyl-2-(E)-butenyl 4-diphosphate + H+ + NADPH <-> Dimethylallyl diphosphate + H2O + NADP+ | cytosol | 1.17.1.2 | 484020.6.peg.578 | -
DXPRIr: 1-deoxy-D-xylulose reductoisomerase, reversible | 1-deoxy-D-xylulose 5-phosphate + H+ + NADPH <-> 2-C-methyl-D-erythritol 4-phosphate + NADP+ | cytosol | 1.1.1.267 | 484020.6.peg.491 | -
IPDPS2: isopentenyl-diphosphateNAD(P)+ oxidoreductase | 1-hydroxy-2-methyl-2-(E)-butenyl 4-diphosphate + H+ + NADPH -> H2O + Isopentenyl diphosphate + NADP+ | cytosol | 1.17.1.2 | 484020.6.peg.578 | -
HETT: all-trans-Heptaprenyltransferase | all-trans-Heptaprenyl diphosphate + Isopentenyl diphosphate -> all-trans-Octaprenyl diphosphate + Diphosphate | cytosol | 2.5.1.90 | - | -
IPFPHS: Hexaprenyl-pyrophosphate-synthase | Farnesyl diphosphate + 3 Isopentenyl diphosphate -> all-trans-Hexaprenyl diphosphate + 3 Diphosphate | cytosol | 2.5.1.83 | - | -

Genes: 484020.6.peg.578, 484020.6.peg.491